207340.11 (emmamglass/ProbioticsAndWomensHealth): Fructose and mannose metabolism
Organism: Roseomonas mucosa
23 reactions and 32 genes.
The model file names no subsystems; reactions are grouped by the subsystem or pathway that their identifiers have in BiGG, VMH, KEGG or MetaCyc, so a group may be only a fragment of its pathway.
The model names genes by KEGG entries, such as rmuc:FOB66_07350. These are probably homologs, not this organism's own genes.

reaction | equation | compartment | EC | gene rule | PMID
D-Mannose 6-phosphate 1,6-phosphomutase | D-Mannose1-phosphate <=> D-mannose-6-phosphate | cytosol | 5.4.2.8 | rmuc:FOB66_07350 | -
D-mannose-6-phosphate aldose-ketose-isomerase | D-mannose-6-phosphate <=> 6-O-phosphonato-beta-D-fructofuranose | cytosol | 5.3.1.8 | rmuc:FOB66_12795 | -
ATP:D-fructose 6-phosphotransferase | ATP + D-Fructose <=> ADP + H+ + 6-O-phosphonato-beta-D-fructofuranose | cytosol | 2.7.1.1, 2.7.1.4 | bme:BMEI1779 or ros:CTJ15_10160 | -
Protein-N(pai)-phosphohistidine:sugar N(pai)-phosphotransferase | beta-D-Mannose + Protein N-pros-phosphohistidine <=> D-mannose-6-phosphate + Protein histidine | cytosol | 2.7.1.69 | lzh:D1B17_12095 or ros:CTJ15_20250 | -
Protein-N(pai)-phosphohistidine:sugar N(pai)-phosphotransferase | Protein N-pros-phosphohistidine + D-Fructose <=> Protein histidine + D-fructose-1-phosphate | cytosol | 2.7.1.69 | rmuc:FOB66_16600 | -
D-Fructose 1-phosphate D-glyceraldehyde-3-phosphate-lyase | D-fructose-1-phosphate <=> Glycerone-phosphate + D-Glyceraldehyde | cytosol | 4.1.2.13 | ros:CTJ15_16205 or rmuc:FOB66_12695 | -
L-Fuculose-1-Phosphate Lactaldehyde-Lyase | L-Fuculose1-phosphate <=> Glycerone-phosphate + L-Lactaldehyde | cytosol | 4.1.2.17 | hmo:HM1_1725 or jas:FJQ89_26935 or rpne:NCTC8284_00979 or pphr:APZ00_19955 | -
ATP:D-glyceraldehyde 3-phosphotransferase | ATP + D-Glyceraldehyde <=> ADP + H+ + Glyceraldehyde3-phosphate | cytosol | 2.7.1.28 | atu:Atu3543 | -
Fructose-1-Phosphate Kinase | ATP + D-fructose-1-phosphate <=> ADP + H+ + D-fructose-1,6-bisphosphate | cytosol | 2.7.1.56 | rmuc:FOB66_16605 | -
ATP:D-fructose 1-phosphotransferase | ATP + D-Fructose <=> D-fructose-1-phosphate + ADP + H+ | cytosol | 2.7.1.3 | ghl:GM160_00165 | -
Protein-N(pai)-phosphohistidine:sugar N(pai)-phosphotransferase | D-Mannitol + Protein N-pros-phosphohistidine <=> 1-O-phosphonato-D-mannitol + Protein histidine | cytosol | 2.7.1.69 | dat:HRM2_08670 | -
beta-D-Fructan fructohydrolase | Levan + H2O <=> D-Fructose | cytosol | 3.2.1.80 | marf:CJ739_2575 | -
D-Mannitol:NAD+ 2-oxidoreductase | D-Mannitol + NAD <=> NADH + H+ + D-Fructose | cytosol | 1.1.1.11, 1.1.1.124, 1.1.1.138 | bid:Bind_3797 or rmuc:FOB66_06870 | -
GDP-6-deoxy-D-mannose:NADP+ 4-oxidoreductase | GDP-D-rhamnose + NADP <=> GDP-4-dehydro-D-rhamnose + NADPH + H+ | cytosol | 1.1.1.187, 1.1.1.281 | ros:CTJ15_19565 | -
GDP-6-deoxy-D-mannose:NAD+ 4-oxidoreductase | GDP-D-rhamnose + NAD <=> NADH + H+ + GDP-4-dehydro-D-rhamnose | cytosol | 1.1.1.187, 1.1.1.281 | ros:CTJ15_19565 | -
L-Rhamnofuranose:NAD+ 1-oxidoreductase | L-Rhamnofuranose + NAD <=> L-Rhamno-1,4-lactone + NADH + H+ | cytosol | 1.1.1.173 | ros:CTJ15_21290 | -
D-Allose-6-Phosphate Aldose-Ketose-Isomerase | D-Allose 6-phosphate <=> Allulose 6-phosphate | cytosol | 5.3.1.- | pcay:FRD00_24375 or ros:CTJ15_08600 | -
Mannose-1-Phosphate Guanylyltransferase | GTP + D-Mannose1-phosphate => PPi + GDP-mannose | cytosol | 2.7.7.13 | rmuc:FOB66_12795 | -
GDP-D-mannose 4,6-dehydratase | GDP-mannose => H2O + GDP-4-dehydro-D-rhamnose | cytosol | 4.2.1.47 | ros:CTJ15_19570 or hty:BN2458_PEG0800 | -
L-fucose:NAD+ 1-oxidoreductase | L-Fucose + NAD <=> L-Fucono-1,5-lactone + NADH + H+ | cytosol | 1.1.1.122 | rmuc:FOB66_20475 or ros:CTJ15_01725 or bri:FDF13_08190 | -
L-Rhamnose ketol-isomerase | alpha-L-Rhamnose <=> L-Rhamnulose | cytosol | 5.3.1.14 | rmuc:FOB66_04725 | -
L-Rhamnonate hydro-lyase | L-Rhamnonate => 2-Dehydro-3-deoxy-L-rhamnonate + H2O | cytosol | 4.2.1.90 | bcew:DM40_5119 | -
ATP:L-fuculose 1-phosphotransferase | L-Fuculose + ATP <=> ADP + H+ + L-Fuculose1-phosphate | cytosol | 2.7.1.51 | masy:DPH57_13680 | -